A KEGG organism pathway
Organism: Cereibacter sphaeroides ATCC 17025 (Prokaryotes > Bacteria > Alphaproteobacteria > Cereibacter)
Derived from the reference map by orthology, which does not show that the pathway is active here.

Reaction sequence 1
(1) Acetyl-CoA <=> Acetyl phosphate. Acetyl-CoA + Orthophosphate <=> CoA + Acetyl phosphate (R00230, EC 2.3.1.8). Catalysed by phosphate acetyltransferase: Rsph17025_2693.
(2) Acetyl phosphate <=> Acetate. ATP + Acetate <=> ADP + Acetyl phosphate (R00315, EC 2.7.2.1). Catalysed by acetate kinase: Rsph17025_2692.

Further reactions
  Sulfoacetaldehyde => Acetyl phosphate + Sulfite. Sulfoacetaldehyde + Orthophosphate <=> Acetyl phosphate + Sulfite (R05651, EC 2.3.3.15). Catalysed by sulfoacetaldehyde acetyltransferase: Rsph17025_0760.
  Taurine => 5-L-Glutamyl-taurine. (5-L-Glutamyl)-peptide + Taurine <=> Peptide + 5-L-Glutamyl-taurine (R01687, EC 2.3.2.2). Catalysed by gamma-glutamyltranspeptidase / glutathione hydrolase: Rsph17025_2904.
  Taurine + Pyruvate <=> Sulfoacetaldehyde + L-Alanine (R05652, EC 2.6.1.77). Catalysed by taurine-pyruvate aminotransferase: Rsph17025_2972.
  L-Alanine <=> Pyruvate. L-Alanine + NAD+ + H2O <=> Pyruvate + Ammonia + NADH + H+ (R00396, EC 1.4.1.1). Catalysed by alanine dehydrogenase: Rsph17025_2442.

Name of this pathway: Taurine and hypotaurine metabolism - Cereibacter sphaeroides ATCC 17025
KEGG pathway rsq00430
Class: Metabolism > Metabolism of other amino acids

Modules complete in this genome
  Phosphate acetyltransferase-acetate kinase pathway, acetyl-CoA => acetate (M00579)
